Pathway: Biosynthesis of secondary metabolites - Burkholderia mallei NCTC 10247 (part 2 of 3)
KEGG pathway bmaz01110
Organism: Burkholderia mallei NCTC 10247 (Prokaryotes > Bacteria > Betaproteobacteria > Burkholderia)
Derived from the reference map by orthology, which does not show that the pathway is active here.

Lysine biosynthesis, DAP aminotransferase pathway, aspartate => lysine (module M00527, partly present):
5. 2,3,4,5-Tetrahydrodipicolinate <=> LL-2,6-Diaminoheptanedioate. Reaction R07613. No gene is listed for this step.
6. LL-2,6-Diaminoheptanedioate <=> meso-2,6-Diaminoheptanedioate (R02735, EC 5.1.1.7). Catalysed by diaminopimelate epimerase: dapF (BM44_3092).
7. meso-2,6-Diaminoheptanedioate <=> L-Lysine. meso-2,6-Diaminoheptanedioate <=> L-Lysine + CO2 (R00451, EC 4.1.1.20). Catalysed by diaminopimelate decarboxylase: lysA (BM44_3067), BM44_454, BM44_4921.

Ornithine-ammonia cycle (module M00978, partly present):
1. Ammonia <=> L-Glutamine. ATP + L-Glutamate + Ammonia <=> ADP + Orthophosphate + L-Glutamine (R00253, EC 6.3.1.2). Catalysed by glutamine synthetase: BM44_1508, glnA (BM44_1630).
2. L-Glutamine <=> Carbamoyl phosphate. 2 ATP + L-Glutamine + HCO3- + H2O <=> 2 ADP + Orthophosphate + L-Glutamate + Carbamoyl phosphate (R00575, EC 6.3.5.5). Catalysed by carbamoyl-phosphate synthase large subunit: carB (BM44_2465); carbamoyl-phosphate synthase small subunit: carA (BM44_2467).
3. Carbamoyl phosphate <=> L-Citrulline. Carbamoyl phosphate + L-Ornithine <=> Orthophosphate + L-Citrulline (R01398, EC 2.1.3.3). Catalysed by ornithine carbamoyltransferase: argF (BM44_2166), argF (BM44_2854).
4. L-Citrulline <=> N-(L-Arginino)succinate. ATP + L-Citrulline + L-Aspartate <=> AMP + Diphosphate + N-(L-Arginino)succinate (R01954, EC 6.3.4.5). Catalysed by argininosuccinate synthase: argG (BM44_1021).
5. N-(L-Arginino)succinate <=> L-Arginine. N-(L-Arginino)succinate <=> Fumarate + L-Arginine (R01086, EC 4.3.2.1). Catalysed by argininosuccinate lyase: argH (BM44_1565), BM44_1741.
6. L-Arginine <=> CO2 + Ammonia. Reaction R13308. No gene is listed for this step.

Trehalose biosynthesis, D-glucose-1P => trehalose (module M00565, partly present):
1. D-Glucose 1-phosphate <=> ADP-glucose. Reaction R00948. No gene is listed for this step.
2. ADP-glucose <=> Amylose. Reaction R02421. No gene is listed for this step.
3. Amylose <=> Starch (R02110, EC 2.4.1.18). Catalysed by 1,4-alpha-glucan branching enzyme: glgB (BM44_2415).
4. Starch <=> Maltodextrin. Starch + n H2O <=> (n+1) Maltodextrin (R11261, EC 3.2.1.68). Catalysed by isoamylase: glgX (BM44_2416).
5. Maltodextrin <=> 1-alpha-D-[(1->4)-alpha-D-Glucosyl](n-1)-alpha-D-glucopyranoside (R01824, EC 5.4.99.15). Catalysed by (1->4)-alpha-D-glucan 1-alpha-D-glucosylmutase: treY (BM44_2419).
6. 1-alpha-D-[(1->4)-alpha-D-Glucosyl](n-1)-alpha-D-glucopyranoside <=> alpha,alpha-Trehalose. 1-alpha-D-[(1->4)-alpha-D-Glucosyl](n-1)-alpha-D-glucopyranoside + H2O <=> alpha,alpha-Trehalose + Maltodextrin (R11256, EC 3.2.1.141). Catalysed by maltooligosyltrehalose trehalohydrolase: treZ (BM44_2417).

C10-C20 isoprenoid biosynthesis, bacteria (module M00364, partly present):
1. Dimethylallyl diphosphate + Isopentenyl diphosphate <=> Geranyl diphosphate. Dimethylallyl diphosphate + Isopentenyl diphosphate <=> Diphosphate + Geranyl diphosphate (R01658, EC 2.5.1.1). Catalysed by farnesyl diphosphate synthase: BM44_3368.
2. Geranyl diphosphate + Isopentenyl diphosphate <=> trans,trans-Farnesyl diphosphate. Geranyl diphosphate + Isopentenyl diphosphate <=> Diphosphate + trans,trans-Farnesyl diphosphate (R02003, EC 2.5.1.10). Catalysed by farnesyl diphosphate synthase: BM44_3368.
3. trans,trans-Farnesyl diphosphate + Isopentenyl diphosphate <=> Geranylgeranyl diphosphate. Reaction R02061. No gene is listed for this step.

Further reactions:
trans,trans-Farnesyl diphosphate <=> Presqualene diphosphate. 2 trans,trans-Farnesyl diphosphate <=> Diphosphate + Presqualene diphosphate (R00702, EC 2.5.1.21). Catalysed by farnesyl-diphosphate farnesyltransferase: BM44_3901.
Presqualene diphosphate <=> Squalene. Presqualene diphosphate + NADPH + H+ <=> Diphosphate + Squalene + NADP+ (R02872, EC 2.5.1.21). Catalysed by farnesyl-diphosphate farnesyltransferase: BM44_3901.
3-Oxo-OPC8-CoA <=> OPC6-CoA. OPC6-CoA + Acetyl-CoA <=> CoA + 3-Oxo-OPC8-CoA (R07891, EC 2.3.1.16). Catalysed by acetyl-CoA acyltransferase: BM44_1906, BM44_879.
3-Oxo-OPC6-CoA <=> OPC4-CoA. OPC4-CoA + Acetyl-CoA <=> CoA + 3-Oxo-OPC6-CoA (R07895, EC 2.3.1.16). Catalysed by acetyl-CoA acyltransferase: BM44_1906, BM44_879.
3-Oxo-OPC4-CoA <=> (+)-7-Isojasmonic acid CoA. (+)-7-Isojasmonic acid CoA + Acetyl-CoA <=> CoA + 3-Oxo-OPC4-CoA (R07899, EC 2.3.1.16). Catalysed by acetyl-CoA acyltransferase: BM44_1906, BM44_879.
Geranylgeranyl diphosphate <=> Prephytoene diphosphate. 2 Geranylgeranyl diphosphate <=> Diphosphate + Prephytoene diphosphate (R02065, EC 2.5.1.32). Catalysed by 15-cis-phytoene synthase: hpnD (BM44_1867).
Prephytoene diphosphate <=> 15-cis-Phytoene. Prephytoene diphosphate <=> Diphosphate + 15-cis-Phytoene (R04218, EC 2.5.1.32). Catalysed by 15-cis-phytoene synthase: hpnD.
Acetyl-CoA <=> Acetoacetyl-CoA. 2 Acetyl-CoA <=> CoA + Acetoacetyl-CoA (R00238, EC 2.3.1.16, 2.3.1.9). Catalysed by acetyl-CoA C-acetyltransferase: BM44_1906, BM44_2012, BM44_2017, BM44_601, BM44_977; acetyl-CoA acyltransferase: BM44_1906, BM44_879.
trans-Anhydromevalonate 5-phosphate <=> Isopentenyl phosphate. trans-Anhydromevalonate 5-phosphate <=> Isopentenyl phosphate + CO2 (R12895, EC 4.1.1.126). Catalysed by flavin prenyltransferase: BM44_4044.
5-Methylphenazine-1-carboxylate <=> Pyocyanine. 5-Methylphenazine-1-carboxylate + NADH + Oxygen <=> Pyocyanine + NAD+ + CO2 + H2O (R11346, EC 1.14.13.218). Catalysed by 5-methylphenazine-1-carboxylate 1-monooxygenase: BM44_3316.
2-Phosphoglycolate <=> Glycolate. 2-Phosphoglycolate + H2O <=> Glycolate + Orthophosphate (R01334, EC 3.1.3.18). Catalysed by phosphoglycolate phosphatase: gph (BM44_4075).
Glycolate + Oxygen <=> Glyoxylate + Hydrogen peroxide (R00475, EC 1.1.3.15). Catalysed by glycolate dehydrogenase FAD-linked subunit: BM44_713; glycolate dehydrogenase FAD-binding subunit: BM44_714; glycolate dehydrogenase iron-sulfur subunit: BM44_715.
Hydrogen peroxide <=> Oxygen. 2 Hydrogen peroxide <=> Oxygen + 2 H2O (R00009, EC 1.11.1.6). Catalysed by catalase: katB (BM44_4253).
Glyoxylate + L-Glutamate <=> 2-Oxoglutarate + Glycine. Glycine + 2-Oxoglutarate <=> Glyoxylate + L-Glutamate (R00372, EC 2.6.1.-). Catalysed by 2-aminoadipate transaminase: BM44_2711, BM44_4654.
Glycine <=> L-Serine. 5,10-Methylenetetrahydrofolate + Glycine + H2O <=> Tetrahydrofolate + L-Serine (R00945, EC 2.1.2.1). Catalysed by glycine hydroxymethyltransferase: BM44_1275, glyA2 (BM44_4014).
Hydroxypyruvate <=> D-Glycerate. D-Glycerate + NAD+ <=> Hydroxypyruvate + NADH + H+ (R01388, EC 1.1.1.81). Catalysed by glyoxylate/hydroxypyruvate/2-ketogluconate reductase: BM44_1380.
Hydroxypyruvate <=> D-Glycerate. D-Glycerate + NADP+ <=> Hydroxypyruvate + NADPH + H+ (R01392, EC 1.1.1.79, 1.1.1.81). Catalysed by glyoxylate/hydroxypyruvate/2-ketogluconate reductase: BM44_1380.
Glycine <=> Ammonia. Glycine + Tetrahydrofolate + NAD+ <=> 5,10-Methylenetetrahydrofolate + Ammonia + CO2 + NADH + H+ (R01221, EC 1.4.1.27). Catalysed by glycine cleavage system P protein (glycine dehydrogenase): gcvP (BM44_298); dihydrolipoyl dehydrogenase: lpdA (BM44_1651), lpdA (BM44_2085), lpdA (BM44_3748); glycine cleavage system T protein (aminomethyltransferase): gcvT (BM44_296); glycine cleavage system H protein: gcvH (BM44_297).
Demethylmenaquinol <=> Menaquinol. Demethylmenaquinol + S-Adenosyl-L-methionine <=> Menaquinol + S-Adenosyl-L-homocysteine (R09736, EC 2.1.1.163). Catalysed by demethylmenaquinone methyltransferase / 2-methoxy-6-polyprenyl-1,4-benzoquinol methylase: BM44_892.
3,4-Dihydroxy-L-phenylalanine <=> 4,5-seco-Dopa. 3,4-Dihydroxy-L-phenylalanine + Oxygen <=> 4,5-seco-Dopa (R08836, EC 1.13.11.-). Catalysed by 4,5-DOPA dioxygenase extradiol: BM44_4043.
D-Fructose 6-phosphate <=> D-Mannose 6-phosphate. D-Mannose 6-phosphate <=> D-Fructose 6-phosphate (R00772, EC 5.3.1.8). Catalysed by mannose-6-phosphate isomerase: BM44_3421; mannose-1-phosphate guanylyltransferase / mannose-6-phosphate isomerase: BM44_1052, BM44_3420, BM44_802.
D-Mannose 6-phosphate <=> D-Mannose 1-phosphate (R01818, EC 5.4.2.8). Catalysed by phosphomannomutase / phosphoglucomutase: BM44_1163.
D-Mannose 1-phosphate <=> GDP-mannose. GTP + D-Mannose 1-phosphate <=> Diphosphate + GDP-mannose (R00885, EC 2.7.7.13). Catalysed by mannose-1-phosphate guanylyltransferase / mannose-6-phosphate isomerase: BM44_1052, BM44_3420, BM44_802.
Isopenicillin N <=> Penicillin N (R04147, EC 5.1.1.17). Catalysed by isopenicillin-N epimerase: BM44_4735.
Tetracycline <=> Chlortetracycline. Tetracycline + FADH2 + Cl- + Oxygen + H+ <=> Chlortetracycline + FAD + 2 H2O (R11478, EC 1.14.19.49). Catalysed by tetracycline 7-halogenase / FADH2 O2-dependent halogenase: BM44_4276.
Uroporphyrinogen III <=> Precorrin 2. 2 S-Adenosyl-L-methionine + Uroporphyrinogen III <=> 2 S-Adenosyl-L-homocysteine + Precorrin 2 (R03194, EC 2.1.1.107). Catalysed by uroporphyrin-III C-methyltransferase: cobA (BM44_1519), cobA (BM44_4363); uroporphyrinogen III methyltransferase / synthase: BM44_1575.
Anthraniloyl-CoA <=> 2-Methylquinolin-4-ol. Anthraniloyl-CoA + 2 Malonyl-CoA <=> 2-Methylquinolin-4-ol + 3 CO2 + 3 CoA (R12049, EC 2.3.1.-). Catalysed by acyl carrier protein: acpP (BM44_1400), BM44_264.
Indoleglycerol phosphate <=> Indole. Indoleglycerol phosphate <=> Indole + D-Glyceraldehyde 3-phosphate (R02340, EC 4.2.1.20). Catalysed by tryptophan synthase alpha chain: trpA; tryptophan synthase beta chain: trpB.
L-Methionine <=> S-Adenosyl-L-methionine. Orthophosphate + Diphosphate + S-Adenosyl-L-methionine <=> ATP + L-Methionine + H2O (R00177, EC 2.5.1.6). Catalysed by S-adenosylmethionine synthetase: metK (BM44_3094).
L-4-Hydroxyphenylglycine + L-Arginine + L-Serine <=> Nocardicin G. 5 ATP + 3 L-4-Hydroxyphenylglycine + L-Arginine + L-Serine + H2O <=> 5 AMP + 5 Diphosphate + Nocardicin G + L-4-Hydroxyphenylglycyl-L-arginine (R10880). Catalysed by MbtH protein: BM44_2147, BM44_2209, mbtH (BM44_4387).
Phosphoenolpyruvate <=> 3-Phosphonopyruvate (R00661, EC 5.4.2.9). Catalysed by phosphoenolpyruvate phosphomutase: aepX (BM44_3974).
3-Phosphonopyruvate <=> Phosphonoacetaldehyde. 3-Phosphonopyruvate <=> Phosphonoacetaldehyde + CO2 (R04053, EC 4.1.1.82). Catalysed by phosphonopyruvate decarboxylase: aepY (BM44_3973).
L-Serine <=> O-Acetyl-L-serine. L-Serine + Acetyl-CoA <=> O-Acetyl-L-serine + CoA (R00586, EC 2.3.1.30). Catalysed by serine O-acetyltransferase: cysE (BM44_1704), BM44_3616, BM44_4486.
Monodechloroaminopyrrolnitrin <=> Aminopyrrolnitrin. Monodechloroaminopyrrolnitrin + FADH2 + Cl- + Oxygen + H+ <=> Aminopyrrolnitrin + FAD + 2 H2O (R11106, EC 1.14.19.-). Catalysed by tetracycline 7-halogenase / FADH2 O2-dependent halogenase: BM44_4276.
Prephenate <=> L-Arogenate. Oxaloacetate + L-Arogenate <=> L-Aspartate + Prephenate (R01731, EC 2.6.1.57). Catalysed by aromatic-amino-acid transaminase: BM44_4100, tyrB.
L-Arogenate <=> L-Phenylalanine. L-Arogenate <=> L-Phenylalanine + H2O + CO2 (R00691, EC 4.2.1.51, 4.2.1.91). Catalysed by cyclohexadienyl dehydratase: pheC; chorismate mutase / prephenate dehydratase: pheA.
3-Dehydroshikimate <=> 3,4-Dihydroxybenzoate. 3-Dehydroshikimate <=> 3,4-Dihydroxybenzoate + H2O (R01627, EC 4.2.1.118). Catalysed by 3-dehydroshikimate dehydratase: BM44_4882.
L-Glutamate + L-Cysteine => gamma-L-Glutamyl-L-cysteine. ATP + L-Glutamate + L-Cysteine <=> ADP + Orthophosphate + gamma-L-Glutamyl-L-cysteine (R00894, EC 6.3.2.2). Catalysed by glutamate---cysteine ligase: gshA (BM44_506), gshA (BM44_955).
trans,trans-Farnesyl diphosphate <=> di-trans,poly-cis-Undecaprenyl diphosphate. trans,trans-Farnesyl diphosphate + 8 Isopentenyl diphosphate <=> di-trans,poly-cis-Undecaprenyl diphosphate + 8 Diphosphate (R06447, EC 2.5.1.31). Catalysed by undecaprenyl diphosphate synthase: uppS (BM44_1802).
trans,trans-Farnesyl diphosphate <=> all-trans-Octaprenyl diphosphate. trans,trans-Farnesyl diphosphate + 5 Isopentenyl diphosphate <=> all-trans-Octaprenyl diphosphate + 5 Diphosphate (R09248, EC 2.5.1.90). Catalysed by octaprenyl-diphosphate synthase: BM44_111.
S-Farnesyl protein <=> Protein C-terminal S-farnesyl-L-cysteine. S-Farnesyl protein + H2O <=> Protein C-terminal S-farnesyl-L-cysteine + Peptide (R09845, EC 3.4.24.84). Catalysed by STE24 endopeptidase: BM44_2754.
Acyl-carrier protein + Malonyl-CoA <=> Malonyl-[acyl-carrier protein]. Malonyl-CoA + Acyl-carrier protein <=> CoA + Malonyl-[acyl-carrier protein] (R01626, EC 2.3.1.39). Catalysed by [acyl-carrier-protein] S-malonyltransferase: fabD (BM44_1398), mdcH (BM44_2485).
Acetyl-CoA <=> Malonyl-CoA. ATP + Acetyl-CoA + HCO3- <=> ADP + Orthophosphate + Malonyl-CoA (R00742, EC 6.4.1.2). Catalysed by acetyl-CoA carboxylase, biotin carboxylase subunit: accC (BM44_3861), accC (BM44_87); acetyl-CoA carboxylase carboxyl transferase subunit alpha: accA (BM44_1711); acetyl-CoA carboxylase carboxyl transferase subunit beta: accD (BM44_3231); acetyl-CoA carboxylase biotin carboxyl carrier protein: BM44_3862, accB (BM44_86).
Acetaldehyde <=> Acetate. Acetaldehyde + NAD+ + H2O <=> Acetate + NADH + H+ (R00710, EC 1.2.1.3). Catalysed by aldehyde dehydrogenase (NAD+): BM44_1579, BM44_2027.
Acetate <=> Acetyl-CoA. ATP + Acetate + CoA <=> AMP + Diphosphate + Acetyl-CoA (R00235, EC 6.2.1.1). Catalysed by acetyl-CoA synthetase: BM44_2433, acs (BM44_3949).
Propanoyl-CoA + Acetyl-CoA <=> 2-Methylacetoacetyl-CoA. Propanoyl-CoA + Acetyl-CoA <=> CoA + 2-Methylacetoacetyl-CoA (R00927, EC 2.3.1.16). Catalysed by acetyl-CoA acyltransferase: BM44_1906, BM44_879.
cis-beta-D-Glucosyl-2-hydroxycinnamate <=> cis-2-Hydroxycinnamate. cis-beta-D-Glucosyl-2-hydroxycinnamate + H2O <=> cis-2-Hydroxycinnamate + D-Glucose (R04998, EC 3.2.1.21). Catalysed by beta-glucosidase: BM44_3186, BM44_3187.
Acetaldehyde <=> Acetate. Acetaldehyde + NADP+ + H2O <=> Acetate + NADPH + H+ (R00711, EC 1.2.1.-). Catalysed by aldehyde dehydrogenase: acoD (BM44_305).
Malonyl-CoA <=> Dodecanoyl-[acyl-carrier protein]. Malonyl-CoA + Acetyl-CoA <=> Dodecanoyl-[acyl-carrier protein] (R11671). Catalysed by 3-oxoacyl-[acyl-carrier protein] reductase: fabG (BM44_1399), BM44_1578, BM44_2647, BM44_4120, BM44_4375; enoyl-[acyl-carrier protein] reductase I: fabI (BM44_1750), BM44_4538; [acyl-carrier-protein] S-malonyltransferase: fabD, mdcH.
Phosphoenolpyruvate + Glycerone <=> Pyruvate + Glycerone phosphate (R01012, EC 2.7.1.121). Catalysed by phosphoenolpyruvate---glycerone phosphotransferase subunit DhaK: BM44_3933.
Pyruvate <=> Phosphoenolpyruvate. ATP + Pyruvate + H2O <=> AMP + Phosphoenolpyruvate + Orthophosphate (R00199, EC 2.7.9.2). Catalysed by pyruvate, water dikinase: ppsA (BM44_1818).
Pyruvate <=> Phosphoenolpyruvate. ATP + Pyruvate <=> ADP + Phosphoenolpyruvate (R00200, EC 2.7.1.40). Catalysed by pyruvate kinase: pyk (BM44_2931).
Pyruvate <=> Acetyl-CoA. Pyruvate + CoA + NAD+ <=> Acetyl-CoA + CO2 + NADH + H+ (R00209, EC 1.2.1.104). Catalysed by pyruvate dehydrogenase E1 component: aceE (BM44_1649), aceE (BM44_3248); dihydrolipoyl dehydrogenase: lpdA; pyruvate dehydrogenase E2 component (dihydrolipoyllysine-residue acetyltransferase): aceF (BM44_1650).
Oxaloacetate <=> Phosphoenolpyruvate. GTP + Oxaloacetate <=> GDP + Phosphoenolpyruvate + CO2 (R00431, EC 4.1.1.32). Catalysed by phosphoenolpyruvate carboxykinase (GTP): BM44_2497.
Oxaloacetate <=> Phosphoenolpyruvate. ITP + Oxaloacetate <=> IDP + Phosphoenolpyruvate + CO2 (R00726, EC 4.1.1.32). Catalysed by phosphoenolpyruvate carboxykinase (GTP): BM44_2497.
4-Coumarate <=> 4-Hydroxystyrene. 4-Coumarate <=> 4-Hydroxystyrene + CO2 (R02952, EC 4.1.1.102). Catalysed by flavin prenyltransferase: BM44_4044.
Feruloyl-CoA <=> 4-Hydroxy-3-methoxyphenyl-beta-hydroxypropanoyl-CoA. Feruloyl-CoA + H2O <=> 4-Hydroxy-3-methoxyphenyl-beta-hydroxypropanoyl-CoA (R05772, EC 4.1.2.61). Catalysed by feruloyl-CoA hydratase/lyase: BM44_4790.
4-Hydroxy-3-methoxyphenyl-beta-hydroxypropanoyl-CoA <=> 4-Hydroxy-3-methoxy-benzaldehyde. 4-Hydroxy-3-methoxyphenyl-beta-hydroxypropanoyl-CoA <=> 4-Hydroxy-3-methoxy-benzaldehyde + Acetyl-CoA (R05773, EC 4.1.2.61). Catalysed by feruloyl-CoA hydratase/lyase: BM44_4790.
Sinapyl alcohol <=> Syringyl lignin (R03919, EC 1.11.1.21). Catalysed by catalase-peroxidase: katG (BM44_736).
L-Tyrosine <=> 3-(4-Hydroxyphenyl)pyruvate. L-Tyrosine + 2-Oxoglutarate <=> 3-(4-Hydroxyphenyl)pyruvate + L-Glutamate (R00734, EC 2.6.1.57, 2.6.1.9). Catalysed by histidinol-phosphate aminotransferase: BM44_2144, hisC; aromatic-amino-acid transaminase: BM44_4100, tyrB.
Coniferyl alcohol <=> Guaiacyl lignin (R02596, EC 1.11.1.21). Catalysed by catalase-peroxidase: katG.
4-Coumaryl alcohol <=> p-Hydroxyphenyl lignin (R04007, EC 1.11.1.21). Catalysed by catalase-peroxidase: katG.
Dimethylallyl diphosphate <=> tRNA containing 6-isopentenyladenosine. Dimethylallyl diphosphate + tRNA adenine <=> Diphosphate + tRNA containing 6-isopentenyladenosine (R01122, EC 2.5.1.75). Catalysed by tRNA dimethylallyltransferase: miaA (BM44_1047).
Dimethylallyl diphosphate <=> 1-Hydroxy-2-methyl-2-butenyl 4-diphosphate. Dimethylallyl diphosphate + 2 Oxidized ferredoxin + H2O <=> 1-Hydroxy-2-methyl-2-butenyl 4-diphosphate + 2 Reduced ferredoxin + 2 H+ (R08210, EC 1.17.7.4). Catalysed by 4-hydroxy-3-methylbut-2-en-1-yl diphosphate reductase: ispH.
Menaquinone <=> Menaquinol. Menaquinone + H+ + NADH <=> Menaquinol + NAD+ (R02964, EC 1.6.5.2). Catalysed by NAD(P)H dehydrogenase (quinone): BM44_3852; NAD(P)H dehydrogenase (quinone): wrbA (BM44_2308), BM44_2999.
Phenazine-1-carboxylate <=> 1-Hydroxyphenazine. Phenazine-1-carboxylate + NADH + Oxygen + H+ <=> 1-Hydroxyphenazine + NAD+ + CO2 + H2O (R11578, EC 1.14.13.218). Catalysed by 5-methylphenazine-1-carboxylate 1-monooxygenase: BM44_3316.
Phylloquinol <=> Phylloquinone. Phylloquinone + NADH + H+ <=> Phylloquinol + NAD+ (R03816, EC 1.6.5.2). Catalysed by NAD(P)H dehydrogenase (quinone): BM44_3852; NAD(P)H dehydrogenase (quinone): wrbA, BM44_2999.
L-Valine <=> 3-Methyl-2-oxobutanoic acid. L-Valine + Pyruvate <=> 3-Methyl-2-oxobutanoic acid + L-Alanine (R01215, EC 2.6.1.66). Catalysed by alanine-synthesizing transaminase: BM44_1954.
2-Oxoglutarate <=> Succinyl-CoA. 2-Oxoglutarate + CoA + NAD+ <=> Succinyl-CoA + CO2 + NADH + H+ (R08549, EC 1.2.1.105). Catalysed by 2-oxoglutarate dehydrogenase E1 component: sucA (BM44_2087); dihydrolipoyl dehydrogenase: lpdA; 2-oxoglutarate dehydrogenase E2 component (dihydrolipoamide succinyltransferase): sucB (BM44_2086).
L-Glutamate <=> 2-Oxoglutarate. 2 L-Glutamate + NADP+ <=> L-Glutamine + 2-Oxoglutarate + NADPH + H+ (R00114, EC 1.4.1.13). Catalysed by glutamate synthase (NADPH) large chain: BM44_547; glutamate synthase (NADPH) small chain: gltD (BM44_548).
L-Glutamate <=> L-Glutamyl 5-phosphate. ATP + L-Glutamate <=> ADP + L-Glutamyl 5-phosphate (R00239, EC 2.7.2.11). Catalysed by glutamate 5-kinase: proB (BM44_107).
L-Glutamate <=> N-Acetyl-L-glutamate. Acetyl-CoA + L-Glutamate <=> CoA + N-Acetyl-L-glutamate (R00259, EC 2.3.1.1). Catalysed by glutamate N-acetyltransferase / amino-acid N-acetyltransferase: argJ (BM44_127); amino-acid N-acetyltransferase: argA (BM44_1623).
N-Acetyl-L-glutamate <=> N-Acetyl-L-glutamate 5-phosphate. ATP + N-Acetyl-L-glutamate <=> ADP + N-Acetyl-L-glutamate 5-phosphate (R02649, EC 2.7.2.8). Catalysed by acetylglutamate kinase: argB (BM44_3081).
L-Glutamate + L-Aspartate 4-semialdehyde <=> 2-Oxoglutarate + L-2,4-Diaminobutanoate (R06977, EC 2.6.1.76). Catalysed by diaminobutyrate-2-oxoglutarate transaminase: BM44_3165, BM44_444.
Uroporphyrinogen I <=> Coproporphyrinogen I. Uroporphyrinogen I <=> Coproporphyrinogen I + 4 CO2 (R04972, EC 4.1.1.37). Catalysed by uroporphyrinogen decarboxylase: hemE.
Coproporphyrinogen III <=> Coproporphyrin III. Coproporphyrinogen III + 3 Oxygen <=> Coproporphyrin III + 3 Hydrogen peroxide (R04178, EC 1.3.3.15). Catalysed by protoporphyrinogen/coproporphyrinogen III oxidase: BM44_4406.
Protoporphyrin <=> Magnesium protoporphyrin. ATP + Protoporphyrin + Magnesium cation + H2O <=> ADP + Orthophosphate + Magnesium protoporphyrin + 2 H+ (R03877, EC 6.6.1.1). Catalysed by magnesium chelatase subunit I: BM44_2190.
Heme <=> Heme O. Heme + H2O + trans,trans-Farnesyl diphosphate <=> Heme O + Diphosphate (R07411, EC 2.5.1.141). Catalysed by heme o synthase: cyoE (BM44_480).
Heme O <=> Heme A. Heme O + H2O + 2 Acceptor <=> Heme A + 2 Reduced acceptor (R07412, EC 1.17.99.9). Catalysed by heme a synthase: BM44_481.
Heme <=> Biliverdin-IX-delta. Heme + 3 Reduced acceptor + 3 Oxygen <=> Biliverdin-IX-delta + CO + Fe2+ + 3 Acceptor + 3 H2O (R11816, EC 1.14.99.58). Catalysed by heme oxygenase (biliverdin-IX-beta and delta-forming): BM44_383.
3-Phospho-D-glycerate <=> 3-Phospho-D-glyceroyl phosphate. ATP + 3-Phospho-D-glycerate <=> ADP + 3-Phospho-D-glyceroyl phosphate (R01512, EC 2.7.2.3). Catalysed by phosphoglycerate kinase: BM44_2932.
3-Phospho-D-glycerate <=> 3-Phosphonooxypyruvate. 3-Phospho-D-glycerate + NAD+ <=> 3-Phosphonooxypyruvate + NADH + H+ (R01513, EC 1.1.1.95). Catalysed by D-3-phosphoglycerate dehydrogenase / 2-oxoglutarate reductase: BM44_937.
L-Serine <=> Pyruvate. L-Serine <=> Pyruvate + Ammonia (R00220, EC 4.3.1.17, 4.3.1.19). Catalysed by L-serine dehydratase: BM44_300; threonine dehydratase: psdht (BM44_1854), ilvA (BM44_4407), BM44_4411, ilvA (BM44_896).
L-Serine <=> O-Phospho-L-serine. O-Phospho-L-serine + H2O <=> L-Serine + Orthophosphate (R00582, EC 3.1.3.3). Catalysed by phosphoserine phosphatase: serB (BM44_2020).
O-Phospho-L-serine <=> 3-Phosphonooxypyruvate. O-Phospho-L-serine + 2-Oxoglutarate <=> 3-Phosphonooxypyruvate + L-Glutamate (R04173, EC 2.6.1.52). Catalysed by phosphoserine aminotransferase: serC (BM44_1736), serC (BM44_2794).
L-Cystathionine <=> L-Homocysteine. L-Cystathionine + H2O <=> L-Homocysteine + Ammonia + Pyruvate (R01286, EC 4.4.1.13). Catalysed by cysteine-S-conjugate beta-lyase: metC (BM44_2019).
L-Homocysteine <=> L-Methionine. 5-Methyltetrahydrofolate + L-Homocysteine <=> Tetrahydrofolate + L-Methionine (R00946, EC 2.1.1.13). Catalysed by 5-methyltetrahydrofolate--homocysteine methyltransferase: metH (BM44_151), BM44_152.
2-(2'-Methylthio)ethylmalic acid <=> 3-(2'-Methylthio)ethylmalic acid (R08620, EC 4.2.1.170). Catalysed by 3-isopropylmalate/(R)-2-methylmalate dehydratase large subunit: leuC.
2-Oxo-5-methylthiopentanoic acid <=> Homomethionine. 2-Oxo-5-methylthiopentanoic acid + L-Amino acid <=> Homomethionine + 2-Oxo acid (R08622, EC 2.6.1.-). Catalysed by branched-chain amino acid aminotransferase: ilvE.
L-Homocysteine <=> L-Methionine. 5-Methyltetrahydropteroyltri-L-glutamate + L-Homocysteine <=> Tetrahydropteroyltri-L-glutamate + L-Methionine (R04405, EC 2.1.1.14). Catalysed by 5-methyltetrahydropteroyltriglutamate--homocysteine methyltransferase: metE (BM44_2827).
D-Glycerate <=> 2-Phospho-D-glycerate. D-Glycerate + ATP <=> 2-Phospho-D-glycerate + ADP (R08572, EC 2.7.1.165). Catalysed by glycerate 2-kinase: BM44_1879.
2-Phospho-D-glycerate <=> Phosphoenolpyruvate. 2-Phospho-D-glycerate <=> Phosphoenolpyruvate + H2O (R00658, EC 4.2.1.11). Catalysed by enolase 1/2/3: eno (BM44_1681).
2-Phospho-D-glycerate <=> 3-Phospho-D-glycerate (R01518, EC 5.4.2.11). Catalysed by 2,3-bisphosphoglycerate-dependent phosphoglycerate mutase: gpmA (BM44_499); 2,3-bisphosphoglycerate-dependent phosphoglycerate mutase: BM44_775.
Ammonia <=> Carbamoyl phosphate. ATP + Ammonia + HCO3- <=> ADP + Carbamoyl phosphate + H2O (R00150, EC 2.7.2.2). Catalysed by carbamate kinase: arcC (BM44_2167).
Ammonia <=> L-Glutamine. L-Glutamine + H2O <=> L-Glutamate + Ammonia (R00256, EC 3.5.1.2, 6.3.5.5). Catalysed by glutaminase: glsA (BM44_4624); carbamoyl-phosphate synthase large subunit: carB; carbamoyl-phosphate synthase small subunit: carA.
L-Proline <=> (S)-1-Pyrroline-5-carboxylate. L-Proline + NAD+ <=> (S)-1-Pyrroline-5-carboxylate + NADH + H+ (R01248, EC 1.5.1.2). Catalysed by pyrroline-5-carboxylate reductase: proC (BM44_717).
L-Proline <=> (S)-1-Pyrroline-5-carboxylate. L-Proline + NADP+ <=> (S)-1-Pyrroline-5-carboxylate + NADPH + H+ (R01251, EC 1.5.1.2). Catalysed by pyrroline-5-carboxylate reductase: proC.
L-Proline <=> (S)-1-Pyrroline-5-carboxylate. L-Proline + Quinone <=> (S)-1-Pyrroline-5-carboxylate + Hydroquinone (R01253, EC 1.5.5.2). Catalysed by RHH-type transcriptional regulator, proline utilization regulon repressor / proline dehydrogenase / delta 1-pyrroline-5-carboxylate dehydrogenase: BM44_325.
ATP + Glycerol <=> ADP + sn-Glycerol 3-phosphate (R00847, EC 2.7.1.30). Catalysed by glycerol kinase: glpK (BM44_842).
Links 1-Acylglycerol and Glycerol. 1-Acylglycerol + H2O <=> Glycerol + Fatty acid (R01351, EC 3.1.1.23). Catalysed by acylglycerol lipase: BM44_2778.
Links D-Glyceraldehyde and D-Glycerate. D-Glyceraldehyde + NAD+ + H2O <=> D-Glycerate + NADH + H+ (R01752, EC 1.2.1.3). Catalysed by aldehyde dehydrogenase (NAD+): BM44_1579, BM44_2027.
Links Triacylglycerol and 1,2-Diacyl-sn-glycerol. Triacylglycerol + H2O <=> 1,2-Diacyl-sn-glycerol + Fatty acid (R02250, EC 3.1.1.3). Catalysed by triacylglycerol lipase: lipA (BM44_3281), lip (BM44_3693).
CDP-diacylglycerol <=> Phosphatidylserine. CDP-diacylglycerol + L-Serine <=> CMP + Phosphatidylserine (R01800, EC 2.7.8.8). Catalysed by CDP-diacylglycerol---serine O-phosphatidyltransferase: pssA (BM44_2610).
Phosphatidylserine <=> Phosphatidylethanolamine. Phosphatidylserine <=> Phosphatidylethanolamine + CO2 (R02055, EC 4.1.1.65). Catalysed by phosphatidylserine decarboxylase: BM44_2611, BM44_3758.
Phosphatidate <=> CDP-diacylglycerol. CTP + Phosphatidate <=> Diphosphate + CDP-diacylglycerol (R01799, EC 2.7.7.41). Catalysed by phosphatidate cytidylyltransferase: BM44_1803.
Phosphatidate <=> 1-Acyl-sn-glycerol 3-phosphate. Phosphatidate + CoA <=> 1-Acyl-sn-glycerol 3-phosphate + Acyl-CoA (R02241, EC 2.3.1.51). Catalysed by 1-acyl-sn-glycerol-3-phosphate acyltransferase: BM44_1348, BM44_864.
Phosphatidylcholine <=> 1,2-Diacyl-sn-glycerol. Phosphatidylcholine + H2O <=> 1,2-Diacyl-sn-glycerol + Choline phosphate (R01312, EC 3.1.4.3). Catalysed by phospholipase C: BM44_1448, BM44_2063, BM44_3581, BM44_4452, BM44_4804.
1,2-Diacyl-sn-glycerol <=> Phosphatidate. ATP + 1,2-Diacyl-sn-glycerol <=> ADP + Phosphatidate (R02240, EC 2.7.1.107). Catalysed by diacylglycerol kinase (ATP): BM44_2621.
Phosphatidylethanolamine <=> 1,2-Diacyl-sn-glycerol. Phosphatidylethanolamine + H2O <=> 1,2-Diacyl-sn-glycerol + Ethanolamine phosphate (R02052, EC 3.1.4.3). Catalysed by phospholipase C: BM44_1448, BM44_2063, BM44_3581, BM44_4452, BM44_4804.
Phosphatidylethanolamine <=> Phosphatidyl-N-methylethanolamine. S-Adenosyl-L-methionine + Phosphatidylethanolamine <=> S-Adenosyl-L-homocysteine + Phosphatidyl-N-methylethanolamine (R02056, EC 2.1.1.17). Catalysed by phosphatidylethanolamine/phosphatidyl-N-methylethanolamine N-methyltransferase: BM44_2807.
